SRR9274879.asm1 (Gibbons-Lab/2021_microbiome_course_data): Alanine and Aspartate Metabolism
Organism: an organism or community that the file does not name
7 reactions and 11 genes.
The model file names no subsystems; reactions are grouped by the subsystem or pathway that their identifiers have in BiGG, VMH, KEGG or MetaCyc, so a group may be only a fragment of its pathway.

reaction | equation | compartment | EC | gene rule | PMID
Alanine racemase | L-Alanine ⇌ D-Alanine | cytosol | 5.1.1.1 | k141_74_36 or k141_79_104 | -
L-alanine transaminase | 2-Oxoglutarate + L-Alanine ⇌ L-Glutamate + Pyruvate | cytosol | 2.6.1.2 | k141_48_26 or k141_75_13 | -
Aspartate transaminase | 2-Oxoglutarate + L-Aspartate ⇌ L-Glutamate + Oxaloacetate | cytosol | 2.6.1.1 | k141_47_12 or k141_47_61 or k141_48_26 or k141_75_13 | -
Aspartate racemase | D-Aspartate ⇌ L-Aspartate | cytosol | 5.1.1.13 | k141_83_125 | -
Asparagine synthase (glutamine-hydrolysing) | L-Aspartate + ATP + L-Glutamine + H2O → AMP + L-Asparagine + L-Glutamate + H+ + Diphosphate | cytosol | 6.3.5.4 | k141_53_62 or k141_83_135 | -
L-asparaginase | L-Asparagine + H2O → L-Aspartate + Ammonium | cytosol | 3.5.1.1, 3.5.1.38, 3.5.5.4 | k141_53_62 or k141_83_135 or k141_83_4 or k141_85_69 | -
Asparagine synthetase | L-Aspartate + ATP + Ammonium → AMP + L-Asparagine + H+ + Diphosphate | cytosol | 6.3.1.1, 6.3.5.4 | k141_83_135 | -

Genes: k141_74_36, k141_79_104, k141_48_26, k141_75_13, k141_53_62, k141_83_135, k141_83_4, k141_85_69, k141_83_125, k141_47_12, k141_47_61